A KEGG organism pathway
Organism: Rhizobium etli bv. mimosae Mim1 (Prokaryotes > Bacteria > Alphaproteobacteria > Rhizobium)
Derived from the reference map by orthology, which does not show that the pathway is active here.

Reaction sequence 1:
(1) Acetyl-[acyl-carrier protein] + Malonyl-[acyl-carrier protein] => Acetoacetyl-[acp]. Acetyl-[acyl-carrier protein] + Malonyl-[acyl-carrier protein] <=> Acetoacetyl-[acp] + CO2 + Acyl-carrier protein (R04355, EC 2.3.1.179, 2.3.1.41). Catalysed by 3-oxoacyl-[acyl-carrier-protein] synthase I: fabB (REMIM1_CH00112); 3-oxoacyl-[acyl-carrier-protein] synthase II: fabF-1 (REMIM1_CH01458), fabF-2 (REMIM1_CH02129), fabF-3 (REMIM1_CH02497), REMIM1_CH02498.
(2) Acetoacetyl-[acp] => (3R)-3-Hydroxybutanoyl-[acyl-carrier protein]. (3R)-3-Hydroxybutanoyl-[acyl-carrier protein] + NADP+ <=> Acetoacetyl-[acp] + NADPH + H+ (R04533, EC 1.1.1.100). Catalysed by 3-oxoacyl-[acyl-carrier protein] reductase: REMIM1_CH01078, REMIM1_CH01314, nodG (REMIM1_CH01456), REMIM1_CH03412, REMIM1_CH03952, REMIM1_PC00094, fabG-3 (REMIM1_PC00098), REMIM1_PD00218, REMIM1_PF00960.
(3) (3R)-3-Hydroxybutanoyl-[acyl-carrier protein] => But-2-enoyl-[acyl-carrier protein]. (3R)-3-Hydroxybutanoyl-[acyl-carrier protein] <=> But-2-enoyl-[acyl-carrier protein] + H2O (R04428, EC 4.2.1.59). Catalysed by 3-hydroxyacyl-[acyl-carrier protein] dehydratase / trans-2-decenoyl-[acyl-carrier protein] isomerase: fabA (REMIM1_CH00111); 3-hydroxyacyl-[acyl-carrier-protein] dehydratase: fabZ (REMIM1_CH01980), REMIM1_CH02499.
(4) But-2-enoyl-[acyl-carrier protein] => Butyryl-[acp]. Butyryl-[acp] + NAD+ <=> But-2-enoyl-[acyl-carrier protein] + NADH + H+ (R04429, EC 1.3.1.9). Catalysed by enoyl-[acyl-carrier protein] reductase I: fabI-1 (REMIM1_CH00113), fabI-2 (REMIM1_CH00954). Alternatively: Butyryl-[acp] + NADP+ <=> But-2-enoyl-[acyl-carrier protein] + NADPH + H+ (R04430, EC 1.3.1.10). Catalysed by enoyl-[acyl-carrier protein] reductase I: fabI-1, fabI-2.
(5) Butyryl-[acp] + Malonyl-[acyl-carrier protein] => 3-Oxohexanoyl-[acp]. Butyryl-[acp] + Malonyl-[acyl-carrier protein] <=> 3-Oxohexanoyl-[acp] + CO2 + Acyl-carrier protein (R04952, EC 2.3.1.179, 2.3.1.41). Catalysed by 3-oxoacyl-[acyl-carrier-protein] synthase I: fabB; 3-oxoacyl-[acyl-carrier-protein] synthase II: fabF-1, fabF-2, fabF-3, REMIM1_CH02498.
(6) 3-Oxohexanoyl-[acp] => (3R)-3-Hydroxyhexanoyl-[acyl-carrier protein]. (3R)-3-Hydroxyhexanoyl-[acyl-carrier protein] + NADP+ <=> 3-Oxohexanoyl-[acp] + NADPH + H+ (R04953, EC 1.1.1.100). Catalysed by 3-oxoacyl-[acyl-carrier protein] reductase: REMIM1_CH01078, REMIM1_CH01314, nodG, REMIM1_CH03412, REMIM1_CH03952, REMIM1_PC00094, fabG-3, REMIM1_PD00218, REMIM1_PF00960.
(7) (3R)-3-Hydroxyhexanoyl-[acyl-carrier protein] => trans-Hex-2-enoyl-[acp]. (3R)-3-Hydroxyhexanoyl-[acyl-carrier protein] <=> trans-Hex-2-enoyl-[acp] + H2O (R04954, EC 4.2.1.59). Catalysed by 3-hydroxyacyl-[acyl-carrier protein] dehydratase / trans-2-decenoyl-[acyl-carrier protein] isomerase: fabA; 3-hydroxyacyl-[acyl-carrier-protein] dehydratase: fabZ, REMIM1_CH02499.
(8) trans-Hex-2-enoyl-[acp] => Hexanoyl-[acp]. Hexanoyl-[acp] + NAD+ <=> trans-Hex-2-enoyl-[acp] + NADH + H+ (R04955, EC 1.3.1.9). Catalysed by enoyl-[acyl-carrier protein] reductase I: fabI-1, fabI-2. Alternatively: Hexanoyl-[acp] + NADP+ <=> trans-Hex-2-enoyl-[acp] + NADPH + H+ (R04956, EC 1.3.1.10). Catalysed by enoyl-[acyl-carrier protein] reductase I: fabI-1, fabI-2.
(9) Hexanoyl-[acp] + Malonyl-[acyl-carrier protein] => 3-Oxooctanoyl-[acp]. Hexanoyl-[acp] + Malonyl-[acyl-carrier protein] <=> 3-Oxooctanoyl-[acp] + CO2 + Acyl-carrier protein (R04957, EC 2.3.1.179, 2.3.1.41). Catalysed by 3-oxoacyl-[acyl-carrier-protein] synthase I: fabB; 3-oxoacyl-[acyl-carrier-protein] synthase II: fabF-1, fabF-2, fabF-3, REMIM1_CH02498.
(10) 3-Oxooctanoyl-[acp] => (3R)-3-Hydroxyoctanoyl-[acyl-carrier protein]. (3R)-3-Hydroxyoctanoyl-[acyl-carrier protein] + NADP+ <=> 3-Oxooctanoyl-[acp] + NADPH + H+ (R04536, EC 1.1.1.100). Catalysed by 3-oxoacyl-[acyl-carrier protein] reductase: REMIM1_CH01078, REMIM1_CH01314, nodG, REMIM1_CH03412, REMIM1_CH03952, REMIM1_PC00094, fabG-3, REMIM1_PD00218, REMIM1_PF00960.
(11) (3R)-3-Hydroxyoctanoyl-[acyl-carrier protein] => trans-Oct-2-enoyl-[acp]. (3R)-3-Hydroxyoctanoyl-[acyl-carrier protein] <=> trans-Oct-2-enoyl-[acp] + H2O (R04537, EC 4.2.1.59). Catalysed by 3-hydroxyacyl-[acyl-carrier protein] dehydratase / trans-2-decenoyl-[acyl-carrier protein] isomerase: fabA; 3-hydroxyacyl-[acyl-carrier-protein] dehydratase: fabZ, REMIM1_CH02499.
(12) trans-Oct-2-enoyl-[acp] => Octanoyl-[acp]. Octanoyl-[acp] + NAD+ <=> trans-Oct-2-enoyl-[acp] + NADH + H+ (R04958, EC 1.3.1.9). Catalysed by enoyl-[acyl-carrier protein] reductase I: fabI-1, fabI-2. Alternatively: Octanoyl-[acp] + NADP+ <=> trans-Oct-2-enoyl-[acp] + NADPH + H+ (R04959, EC 1.3.1.10). Catalysed by enoyl-[acyl-carrier protein] reductase I: fabI-1, fabI-2.
(13) Octanoyl-[acp] + Malonyl-[acyl-carrier protein] => 3-Oxodecanoyl-[acp]. Octanoyl-[acp] + Malonyl-[acyl-carrier protein] <=> 3-Oxodecanoyl-[acp] + CO2 + Acyl-carrier protein (R04960, EC 2.3.1.179, 2.3.1.41). Catalysed by 3-oxoacyl-[acyl-carrier-protein] synthase I: fabB; 3-oxoacyl-[acyl-carrier-protein] synthase II: fabF-1, fabF-2, fabF-3, REMIM1_CH02498.
(14) 3-Oxodecanoyl-[acp] => (3R)-3-Hydroxydecanoyl-[acyl-carrier protein]. (3R)-3-Hydroxydecanoyl-[acyl-carrier protein] + NADP+ <=> 3-Oxodecanoyl-[acp] + NADPH (R04534, EC 1.1.1.100). Catalysed by 3-oxoacyl-[acyl-carrier protein] reductase: REMIM1_CH01078, REMIM1_CH01314, nodG, REMIM1_CH03412, REMIM1_CH03952, REMIM1_PC00094, fabG-3, REMIM1_PD00218, REMIM1_PF00960.
(15) (3R)-3-Hydroxydecanoyl-[acyl-carrier protein] => trans-Dec-2-enoyl-[acp]. (3R)-3-Hydroxydecanoyl-[acyl-carrier protein] <=> trans-Dec-2-enoyl-[acp] + H2O (R04535, EC 4.2.1.59). Catalysed by 3-hydroxyacyl-[acyl-carrier protein] dehydratase / trans-2-decenoyl-[acyl-carrier protein] isomerase: fabA; 3-hydroxyacyl-[acyl-carrier-protein] dehydratase: fabZ, REMIM1_CH02499.
(16) trans-Dec-2-enoyl-[acp] => Decanoyl-[acp]. Decanoyl-[acp] + NAD+ <=> trans-Dec-2-enoyl-[acp] + NADH + H+ (R04961, EC 1.3.1.9). Catalysed by enoyl-[acyl-carrier protein] reductase I: fabI-1, fabI-2. Alternatively: Decanoyl-[acp] + NADP+ <=> trans-Dec-2-enoyl-[acp] + NADPH + H+ (R04962, EC 1.3.1.10). Catalysed by enoyl-[acyl-carrier protein] reductase I: fabI-1, fabI-2.
(17) Decanoyl-[acp] + Malonyl-[acyl-carrier protein] => 3-Oxododecanoyl-[acp]. Decanoyl-[acp] + Malonyl-[acyl-carrier protein] <=> 3-Oxododecanoyl-[acp] + CO2 + Acyl-carrier protein (R04963, EC 2.3.1.179, 2.3.1.41). Catalysed by 3-oxoacyl-[acyl-carrier-protein] synthase I: fabB; 3-oxoacyl-[acyl-carrier-protein] synthase II: fabF-1, fabF-2, fabF-3, REMIM1_CH02498.
(18) 3-Oxododecanoyl-[acp] => (3R)-3-Hydroxydodecanoyl-[acyl-carrier protein]. (3R)-3-Hydroxydodecanoyl-[acyl-carrier protein] + NADP+ <=> 3-Oxododecanoyl-[acp] + NADPH + H+ (R04964, EC 1.1.1.100). Catalysed by 3-oxoacyl-[acyl-carrier protein] reductase: REMIM1_CH01078, REMIM1_CH01314, nodG, REMIM1_CH03412, REMIM1_CH03952, REMIM1_PC00094, fabG-3, REMIM1_PD00218, REMIM1_PF00960.
(19) (3R)-3-Hydroxydodecanoyl-[acyl-carrier protein] => trans-Dodec-2-enoyl-[acp]. (3R)-3-Hydroxydodecanoyl-[acyl-carrier protein] <=> trans-Dodec-2-enoyl-[acp] + H2O (R04965, EC 4.2.1.59). Catalysed by 3-hydroxyacyl-[acyl-carrier protein] dehydratase / trans-2-decenoyl-[acyl-carrier protein] isomerase: fabA; 3-hydroxyacyl-[acyl-carrier-protein] dehydratase: fabZ, REMIM1_CH02499.
(20) trans-Dodec-2-enoyl-[acp] => Dodecanoyl-[acyl-carrier protein]. Dodecanoyl-[acyl-carrier protein] + NAD+ <=> trans-Dodec-2-enoyl-[acp] + NADH + H+ (R04724, EC 1.3.1.9). Catalysed by enoyl-[acyl-carrier protein] reductase I: fabI-1, fabI-2. Alternatively: Dodecanoyl-[acyl-carrier protein] + NADP+ <=> trans-Dodec-2-enoyl-[acp] + NADPH + H+ (R04725, EC 1.3.1.10). Catalysed by enoyl-[acyl-carrier protein] reductase I: fabI-1, fabI-2.
(21) Dodecanoyl-[acyl-carrier protein] + Malonyl-[acyl-carrier protein] => 3-Oxotetradecanoyl-[acp]. Dodecanoyl-[acyl-carrier protein] + Malonyl-[acyl-carrier protein] <=> 3-Oxotetradecanoyl-[acp] + CO2 + Acyl-carrier protein (R04726, EC 2.3.1.179, 2.3.1.41). Catalysed by 3-oxoacyl-[acyl-carrier-protein] synthase I: fabB; 3-oxoacyl-[acyl-carrier-protein] synthase II: fabF-1, fabF-2, fabF-3, REMIM1_CH02498.
(22) 3-Oxotetradecanoyl-[acp] => (3R)-3-Hydroxytetradecanoyl-[acyl-carrier protein]. (3R)-3-Hydroxytetradecanoyl-[acyl-carrier protein] + NADP+ <=> 3-Oxotetradecanoyl-[acp] + NADPH + H+ (R04566, EC 1.1.1.100). Catalysed by 3-oxoacyl-[acyl-carrier protein] reductase: REMIM1_CH01078, REMIM1_CH01314, nodG, REMIM1_CH03412, REMIM1_CH03952, REMIM1_PC00094, fabG-3, REMIM1_PD00218, REMIM1_PF00960.
(23) (3R)-3-Hydroxytetradecanoyl-[acyl-carrier protein] => trans-Tetradec-2-enoyl-[acp]. (3R)-3-Hydroxytetradecanoyl-[acyl-carrier protein] <=> trans-Tetradec-2-enoyl-[acp] + H2O (R04568, EC 4.2.1.59). Catalysed by 3-hydroxyacyl-[acyl-carrier protein] dehydratase / trans-2-decenoyl-[acyl-carrier protein] isomerase: fabA; 3-hydroxyacyl-[acyl-carrier-protein] dehydratase: fabZ, REMIM1_CH02499.
(24) trans-Tetradec-2-enoyl-[acp] => Tetradecanoyl-[acp]. Tetradecanoyl-[acp] + NAD+ <=> trans-Tetradec-2-enoyl-[acp] + NADH + H+ (R04966, EC 1.3.1.9). Catalysed by enoyl-[acyl-carrier protein] reductase I: fabI-1, fabI-2. Alternatively: Tetradecanoyl-[acp] + NADP+ <=> trans-Tetradec-2-enoyl-[acp] + NADPH + H+ (R04967, EC 1.3.1.10). Catalysed by enoyl-[acyl-carrier protein] reductase I: fabI-1, fabI-2.
(25) Tetradecanoyl-[acp] + Malonyl-[acyl-carrier protein] => 3-Oxohexadecanoyl-[acp]. Tetradecanoyl-[acp] + Malonyl-[acyl-carrier protein] <=> 3-Oxohexadecanoyl-[acp] + CO2 + Acyl-carrier protein (R04968, EC 2.3.1.179, 2.3.1.41). Catalysed by 3-oxoacyl-[acyl-carrier-protein] synthase I: fabB; 3-oxoacyl-[acyl-carrier-protein] synthase II: fabF-1, fabF-2, fabF-3, REMIM1_CH02498.
(26) 3-Oxohexadecanoyl-[acp] => (3R)-3-Hydroxypalmitoyl-[acyl-carrier protein]. (3R)-3-Hydroxypalmitoyl-[acyl-carrier protein] + NADP+ <=> 3-Oxohexadecanoyl-[acp] + NADPH + H+ (R04543, EC 1.1.1.100). Catalysed by 3-oxoacyl-[acyl-carrier protein] reductase: REMIM1_CH01078, REMIM1_CH01314, nodG, REMIM1_CH03412, REMIM1_CH03952, REMIM1_PC00094, fabG-3, REMIM1_PD00218, REMIM1_PF00960.
(27) (3R)-3-Hydroxypalmitoyl-[acyl-carrier protein] => trans-Hexadec-2-enoyl-[acp]. (3R)-3-Hydroxypalmitoyl-[acyl-carrier protein] <=> trans-Hexadec-2-enoyl-[acp] + H2O (R04544, EC 4.2.1.59). Catalysed by 3-hydroxyacyl-[acyl-carrier protein] dehydratase / trans-2-decenoyl-[acyl-carrier protein] isomerase: fabA; 3-hydroxyacyl-[acyl-carrier-protein] dehydratase: fabZ, REMIM1_CH02499.
(28) trans-Hexadec-2-enoyl-[acp] => Hexadecanoyl-[acp]. Hexadecanoyl-[acp] + NAD+ <=> trans-Hexadec-2-enoyl-[acp] + NADH + H+ (R04969, EC 1.3.1.9). Catalysed by enoyl-[acyl-carrier protein] reductase I: fabI-1, fabI-2. Alternatively: Hexadecanoyl-[acp] + NADP+ <=> trans-Hexadec-2-enoyl-[acp] + NADPH + H+ (R04970, EC 1.3.1.10). Catalysed by enoyl-[acyl-carrier protein] reductase I: fabI-1, fabI-2.

Reaction sequence 2 (genes listed for only part of it):
(1) Acetyl-CoA => Malonyl-CoA. ATP + Acetyl-CoA + HCO3- <=> ADP + Orthophosphate + Malonyl-CoA (R00742, EC 6.4.1.2). Catalysed by acetyl-CoA carboxylase, biotin carboxylase subunit: accC-1 (REMIM1_CH01922), accC-2 (REMIM1_PF00151); acetyl-CoA carboxylase carboxyl transferase subunit alpha: accA (REMIM1_CH03915); acetyl-CoA carboxylase carboxyl transferase subunit beta: accD (REMIM1_CH00023); acetyl-CoA carboxylase biotin carboxyl carrier protein: accB (REMIM1_CH01923), REMIM1_PF00150; acetyl-CoA/propionyl-CoA/long-chain acyl-CoA carboxylase, biotin carboxylase, biotin carboxyl carrier protein: REMIM1_PF00841.
(2) Malonyl-CoA => Malonyl-[acyl-carrier protein]. Malonyl-CoA + Acyl-carrier protein <=> CoA + Malonyl-[acyl-carrier protein] (R01626, EC 2.3.1.39). Catalysed by [acyl-carrier-protein] S-malonyltransferase: fabD (REMIM1_CH01455).
(3) From the substrate of step 1: Acetyl-CoA => Acetyl-[acyl-carrier protein]. Reaction R01624. No gene is listed for this step.
(4) Acetyl-[acyl-carrier protein] + Malonyl-[acyl-carrier protein] => Acetoacetyl-[acp]. Reaction R04355 (fabB, fabF-1, fabF-2, fabF-3, REMIM1_CH02498), as in step 1 of reaction sequence 1.
  Alternative to steps 3-4: Acetyl-CoA + Malonyl-[acyl-carrier protein] => Acetoacetyl-[acp]. Acetyl-CoA + Malonyl-[acyl-carrier protein] <=> Acetoacetyl-[acp] + CoA + CO2 (R10707, EC 2.3.1.180). Catalysed by 3-oxoacyl-[acyl-carrier-protein] synthase III: fabH-1 (REMIM1_CH01549), fabH-2 (REMIM1_PE00115).

Reaction sequence 3 (genes listed for only part of it):
(1) Palmitoyl-CoA => trans-Hexadec-2-enoyl-CoA. Palmitoyl-CoA + FAD <=> trans-Hexadec-2-enoyl-CoA + FADH2 (R01279, EC 1.3.8.7). Catalysed by acyl-CoA dehydrogenase: REMIM1_CH04142, REMIM1_PB00141.
(2) trans-Hexadec-2-enoyl-CoA <=> (S)-3-Hydroxyhexadecanoyl-CoA. (S)-3-Hydroxyhexadecanoyl-CoA <=> trans-Hexadec-2-enoyl-CoA + H2O (R04738, EC 4.2.1.17). Catalysed by enoyl-CoA hydratase: fadB (REMIM1_CH00362); 3-hydroxyacyl-CoA dehydrogenase / enoyl-CoA hydratase / 3-hydroxybutyryl-CoA epimerase: fadJ (REMIM1_CH00569).
(3) (S)-3-Hydroxyhexadecanoyl-CoA <=> 3-Oxopalmitoyl-CoA. (S)-3-Hydroxyhexadecanoyl-CoA + NAD+ <=> 3-Oxopalmitoyl-CoA + NADH + H+ (R04737, EC 1.1.1.35). Catalysed by 3-hydroxyacyl-CoA dehydrogenase / enoyl-CoA hydratase / 3-hydroxybutyryl-CoA epimerase: fadJ; 3-hydroxyacyl-CoA dehydrogenase: REMIM1_PF00890.
(4) 3-Oxopalmitoyl-CoA <=> Tetradecanoyl-CoA + Acetyl-CoA. Reaction R03991. No gene is listed for this step.
(5) Tetradecanoyl-CoA => trans-Tetradec-2-enoyl-CoA. Tetradecanoyl-CoA + FAD <=> trans-Tetradec-2-enoyl-CoA + FADH2 (R03990, EC 1.3.8.7). Catalysed by acyl-CoA dehydrogenase: REMIM1_CH04142, REMIM1_PB00141.
(6) trans-Tetradec-2-enoyl-CoA <=> (S)-3-Hydroxytetradecanoyl-CoA. (S)-3-Hydroxytetradecanoyl-CoA <=> trans-Tetradec-2-enoyl-CoA + H2O (R04740, EC 4.2.1.17). Catalysed by enoyl-CoA hydratase: fadB; 3-hydroxyacyl-CoA dehydrogenase / enoyl-CoA hydratase / 3-hydroxybutyryl-CoA epimerase: fadJ.
(7) (S)-3-Hydroxytetradecanoyl-CoA <=> 3-Oxotetradecanoyl-CoA. (S)-3-Hydroxytetradecanoyl-CoA + NAD+ <=> 3-Oxotetradecanoyl-CoA + NADH (R04739, EC 1.1.1.35). Catalysed by 3-hydroxyacyl-CoA dehydrogenase / enoyl-CoA hydratase / 3-hydroxybutyryl-CoA epimerase: fadJ; 3-hydroxyacyl-CoA dehydrogenase: REMIM1_PF00890.
(8) 3-Oxotetradecanoyl-CoA <=> Lauroyl-CoA + Acetyl-CoA. Reaction R03858. No gene is listed for this step.
(9) Lauroyl-CoA => 2-trans-Dodecenoyl-CoA. Lauroyl-CoA + FAD <=> 2-trans-Dodecenoyl-CoA + FADH2 (R03857, EC 1.3.8.7). Catalysed by acyl-CoA dehydrogenase: REMIM1_CH04142, REMIM1_PB00141.
(10) 2-trans-Dodecenoyl-CoA <=> (S)-3-Hydroxydodecanoyl-CoA. (S)-3-Hydroxydodecanoyl-CoA <=> 2-trans-Dodecenoyl-CoA + H2O (R04170, EC 4.2.1.17). Catalysed by enoyl-CoA hydratase: fadB; 3-hydroxyacyl-CoA dehydrogenase / enoyl-CoA hydratase / 3-hydroxybutyryl-CoA epimerase: fadJ.
(11) (S)-3-Hydroxydodecanoyl-CoA <=> 3-Oxododecanoyl-CoA. (S)-3-Hydroxydodecanoyl-CoA + NAD+ <=> 3-Oxododecanoyl-CoA + NADH + H+ (R04741, EC 1.1.1.35). Catalysed by 3-hydroxyacyl-CoA dehydrogenase / enoyl-CoA hydratase / 3-hydroxybutyryl-CoA epimerase: fadJ; 3-hydroxyacyl-CoA dehydrogenase: REMIM1_PF00890.
(12) 3-Oxododecanoyl-CoA <=> Decanoyl-CoA + Acetyl-CoA. Reaction R04742. No gene is listed for this step.
(13) Decanoyl-CoA => trans-Dec-2-enoyl-CoA. Decanoyl-CoA + FAD <=> trans-Dec-2-enoyl-CoA + FADH2 (R04754, EC 1.3.8.7). Catalysed by acyl-CoA dehydrogenase: REMIM1_CH04142, REMIM1_PB00141.
(14) trans-Dec-2-enoyl-CoA <=> (S)-Hydroxydecanoyl-CoA. (S)-Hydroxydecanoyl-CoA <=> trans-Dec-2-enoyl-CoA + H2O (R04744, EC 4.2.1.17). Catalysed by enoyl-CoA hydratase: fadB; 3-hydroxyacyl-CoA dehydrogenase / enoyl-CoA hydratase / 3-hydroxybutyryl-CoA epimerase: fadJ.
(15) (S)-Hydroxydecanoyl-CoA <=> 3-Oxodecanoyl-CoA. (S)-Hydroxydecanoyl-CoA + NAD+ <=> 3-Oxodecanoyl-CoA + NADH + H+ (R04743, EC 1.1.1.35). Catalysed by 3-hydroxyacyl-CoA dehydrogenase: REMIM1_PF00890.
(16) 3-Oxodecanoyl-CoA <=> Octanoyl-CoA + Acetyl-CoA. Reaction R03778. No gene is listed for this step.
(17) Octanoyl-CoA => trans-Oct-2-enoyl-CoA. Octanoyl-CoA + FAD <=> trans-Oct-2-enoyl-CoA + FADH2 (R03777, EC 1.3.8.7). Catalysed by acyl-CoA dehydrogenase: REMIM1_CH04142, REMIM1_PB00141.
(18) trans-Oct-2-enoyl-CoA <=> (S)-3-Hydroxyoctanoyl-CoA. (S)-3-Hydroxyoctanoyl-CoA <=> trans-Oct-2-enoyl-CoA + H2O (R04746, EC 4.2.1.17). Catalysed by enoyl-CoA hydratase: fadB; 3-hydroxyacyl-CoA dehydrogenase / enoyl-CoA hydratase / 3-hydroxybutyryl-CoA epimerase: fadJ.
(19) (S)-3-Hydroxyoctanoyl-CoA <=> 3-Oxooctanoyl-CoA. (S)-3-Hydroxyoctanoyl-CoA + NAD+ <=> 3-Oxooctanoyl-CoA + NADH + H+ (R04745, EC 1.1.1.35). Catalysed by 3-hydroxyacyl-CoA dehydrogenase / enoyl-CoA hydratase / 3-hydroxybutyryl-CoA epimerase: fadJ; 3-hydroxyacyl-CoA dehydrogenase: REMIM1_PF00890.
(20) 3-Oxooctanoyl-CoA <=> Hexanoyl-CoA + Acetyl-CoA. Reaction R04747. No gene is listed for this step.
(21) Hexanoyl-CoA => trans-Hex-2-enoyl-CoA. Hexanoyl-CoA + FAD <=> trans-Hex-2-enoyl-CoA + FADH2 (R04751, EC 1.3.8.1, 1.3.8.7). Catalysed by butyryl-CoA dehydrogenase: REMIM1_PB00070; acyl-CoA dehydrogenase: REMIM1_CH04142, REMIM1_PB00141.
(22) trans-Hex-2-enoyl-CoA <=> (S)-Hydroxyhexanoyl-CoA. (S)-Hydroxyhexanoyl-CoA <=> trans-Hex-2-enoyl-CoA + H2O (R04749, EC 4.2.1.17). Catalysed by enoyl-CoA hydratase: fadB; 3-hydroxyacyl-CoA dehydrogenase / enoyl-CoA hydratase / 3-hydroxybutyryl-CoA epimerase: fadJ.
(23) (S)-Hydroxyhexanoyl-CoA <=> 3-Oxohexanoyl-CoA. (S)-Hydroxyhexanoyl-CoA + NAD+ <=> 3-Oxohexanoyl-CoA + NADH + H+ (R04748, EC 1.1.1.35). Catalysed by 3-hydroxyacyl-CoA dehydrogenase / enoyl-CoA hydratase / 3-hydroxybutyryl-CoA epimerase: fadJ; 3-hydroxyacyl-CoA dehydrogenase: REMIM1_PF00890.
(24) 3-Oxohexanoyl-CoA <=> Butanoyl-CoA + Acetyl-CoA. Acetyl-CoA + Butanoyl-CoA <=> CoA + 3-Oxohexanoyl-CoA (R01177, EC 2.3.1.9). Catalysed by acetyl-CoA C-acetyltransferase: fadA (REMIM1_CH00568), phbA-1 (REMIM1_CH04115), REMIM1_PB00069, phbA-2 (REMIM1_PC00128), vraB (REMIM1_PF00015), bktB (REMIM1_PF00886), REMIM1_PF00895.
(25) Butanoyl-CoA <=> Crotonoyl-CoA. Butanoyl-CoA + FAD <=> FADH2 + Crotonoyl-CoA (R01175, EC 1.3.8.1, 1.3.8.7). Catalysed by butyryl-CoA dehydrogenase: REMIM1_PB00070; acyl-CoA dehydrogenase: REMIM1_CH04142, REMIM1_PB00141.
(26) Crotonoyl-CoA <=> (S)-3-Hydroxybutanoyl-CoA. (S)-3-Hydroxybutanoyl-CoA <=> Crotonoyl-CoA + H2O (R03026, EC 4.2.1.17). Catalysed by enoyl-CoA hydratase: fadB; 3-hydroxyacyl-CoA dehydrogenase / enoyl-CoA hydratase / 3-hydroxybutyryl-CoA epimerase: fadJ.
(27) (S)-3-Hydroxybutanoyl-CoA <=> Acetoacetyl-CoA. (S)-3-Hydroxybutanoyl-CoA + NAD+ <=> Acetoacetyl-CoA + NADH + H+ (R01975, EC 1.1.1.35). Catalysed by 3-hydroxyacyl-CoA dehydrogenase / enoyl-CoA hydratase / 3-hydroxybutyryl-CoA epimerase: fadJ; 3-hydroxyacyl-CoA dehydrogenase: REMIM1_PF00890.
(28) Acetoacetyl-CoA <=> Acetyl-CoA. 2 Acetyl-CoA <=> CoA + Acetoacetyl-CoA (R00238, EC 2.3.1.9). Catalysed by acetyl-CoA C-acetyltransferase: fadA, phbA-1, REMIM1_PB00069, phbA-2, vraB, bktB, REMIM1_PF00895.

Further reactions:
  Hexadecanoic acid => Palmitoyl-CoA. ATP + Hexadecanoic acid + CoA <=> AMP + Palmitoyl-CoA + Diphosphate (R01280, EC 6.2.1.3). Catalysed by long-chain-fatty-acid---CoA ligase: fadD (REMIM1_CH00490), REMIM1_PE00431, REMIM1_PF00897.
  Hexadecanoyl-[acp] => 3-Oxostearoyl-[acp]. Hexadecanoyl-[acp] + Malonyl-[acyl-carrier protein] <=> 3-Oxostearoyl-[acp] + Acyl-carrier protein + CO2 (R07762, EC 2.3.1.179, 2.3.1.41). Catalysed by 3-oxoacyl-[acyl-carrier-protein] synthase I: fabB; 3-oxoacyl-[acyl-carrier-protein] synthase II: fabF-1, fabF-2, fabF-3, REMIM1_CH02498.
  3-Oxostearoyl-[acp] => (3R)-3-Hydroxyoctadecanoyl-[acyl-carrier protein]. 3-Oxostearoyl-[acp] + NADPH + H+ <=> (3R)-3-Hydroxyoctadecanoyl-[acyl-carrier protein] + NADP+ (R07763, EC 1.1.1.100). Catalysed by 3-oxoacyl-[acyl-carrier protein] reductase: REMIM1_CH01078, REMIM1_CH01314, nodG, REMIM1_CH03412, REMIM1_CH03952, REMIM1_PC00094, fabG-3, REMIM1_PD00218, REMIM1_PF00960.
  (3R)-3-Hydroxyoctadecanoyl-[acyl-carrier protein] => (2E)-Octadecenoyl-[acp]. (3R)-3-Hydroxyoctadecanoyl-[acyl-carrier protein] <=> (2E)-Octadecenoyl-[acp] + H2O (R07764, EC 2.3.1.-, 4.2.1.-). Catalysed by 3-hydroxyacyl-[acyl-carrier-protein] dehydratase: fabZ, REMIM1_CH02499.
  (2E)-Octadecenoyl-[acp] => Octadecanoyl-[acyl-carrier protein]. (2E)-Octadecenoyl-[acp] + NADH + H+ <=> Octadecanoyl-[acyl-carrier protein] + NAD+ (R07765, EC 1.3.1.9). Catalysed by enoyl-[acyl-carrier protein] reductase I: fabI-1, fabI-2.

This pathway is Fatty acid metabolism - Rhizobium etli bv. mimosae Mim1.
KEGG pathway rel01212
Class: Pathway map

Modules complete in this genome:
  beta-Oxidation, acyl-CoA synthesis (M00086)
  Fatty acid biosynthesis, initiation (M00082)
  Fatty acid biosynthesis, elongation (M00083)
